# Peroxisome - Paenibacillus polymyxa SQR-21
KEGG pathway ppq04146
Organism: Paenibacillus polymyxa SQR-21 (Prokaryotes > Bacteria > Bacilli > Paenibacillus)
Projected from a reference pathway through KEGG orthologs, so not all of it need apply to this organism.
Class: Cellular Processes > Transport and catabolism

Genes:
* caiC (PPSQR21_000780): acyl-CoA ligase [K01897; EC 6.2.1.3]
* icd (PPSQR21_016750): isocitrate dehydrogenase [K00031; EC 1.1.1.42]
* katE (PPSQR21_025900): catalase [K03781; EC 1.11.1.6]
* sodA (PPSQR21_007590): superoxide dismutase [K04564; EC 1.15.1.1]
* PPSQR21_007670: superoxide dismutase [K04564; EC 1.15.1.1]
